Tryptophan metabolism in Saccharomyces cerevisiae S288C
Subsystem of Model Exported from COBRA Toolbox (hongzhonglu/yeast_GEM_multi_omics_analysis), a genome-scale metabolic model of Saccharomyces cerevisiae S288C. It holds 15 reactions and 14 genes.

1. aldehyde dehydrogenase (indole-3-acetaldehyde, NAD)
   H2O + indol-3-ylacetaldehyde + NAD -> 2 H+ + indole-3-acetate + NADH  (cytoplasm)
   Genes: ALD4

2. aldehyde dehydrogenase (indole-3-acetaldehyde, NADP)
   H2O + indol-3-ylacetaldehyde + NADP(+) -> 2 H+ + indole-3-acetate + NADPH  (cytoplasm)
   Genes: ALD5 or ALD4

3. indole-3-pyruvate decarboxylase
   H+ + indole-3-pyruvate -> carbon dioxide + indol-3-ylacetaldehyde  (cytoplasm)
   Genes: PDC6 or PDC1 or PDC5

4. aldehyde dehydrogenase (indole-3-acetaldehyde, NADP)
   H2O + indol-3-ylacetaldehyde + NADP(+) -> 2 H+ + indole-3-acetate + NADPH  (cytoplasm)
   Genes: ALD6

5. L-tryptophan:oxygen 2,3-oxidoreductase (decyclizing)
   L-tryptophan + oxygen -> N-formyl-L-kynurenine  (cytoplasm)
   Genes: BNA2

6. N-formyl-L-kynurenine amidohydrolase
   H2O + N-formyl-L-kynurenine -> formate + H+ + L-kynurenine  (cytoplasm)
   Genes: BNA7

7. kynurenine 3-monooxygenase
   H+ + L-kynurenine + NADPH + oxygen -> 3-hydroxy-L-kynurenine + H2O + NADP(+)  (cytoplasm)
   Genes: BNA4

8. 3-hydroxy-L-kynurenine hydrolase
   3-hydroxy-L-kynurenine + H2O -> 3-hydroxyanthranilate + H+ + L-alanine  (cytoplasm)
   Genes: BNA5
   Note: model.S(601,40) curated (PR #222)

9. 3-hydroxyanthranilate 3,4-dioxygenase
   3-hydroxyanthranilate + oxygen -> 2-amino-3-carboxymuconate-6-semialdehyde  (cytoplasm)
   Genes: BNA1
   Note: KEGG ID curated (PR #220) | model.S(601,42) curated (PR #222)

10. spontaneous 2-amino-3-carboxymuconate-6-semialdehyde to quinolinate
   2-amino-3-carboxymuconate-6-semialdehyde -> H+ + H2O + quinolinate  (cytoplasm)
   Note: model.S(601,849) curated (PR #222)

11. L-tyrosine N-formyltransferase
   10-formyl-THF + L-tyrosine -> H+ + N-formyl-L-tyrosine + THF  (cytoplasm)
   Genes: DIT1

12. N-formyltyrosine oxidase
   H+ + 2 N-formyl-L-tyrosine + NADPH -> N,N'-diformyldityrosine + NADP(+)  (cytoplasm)
   Genes: DIT2 and DIT1
   Note: MetaNetX ID curated (PR #220)

13. phytoceramidase
   cerotic acid + phytosphingosine -> ceramide-2 (C26) + H2O  (cytoplasm)
   Genes: DIT2
   Note: MetaNetX ID curated (PR #220) | alternative MetaNetX ID MNXR110323 (PR #220) | model.S(611,709) curated (PR #222)

14. spontaneous kynurenic acid to quinaldic acid
   2 H+ + NADPH + kynurenic acid -> H2O + NADP(+) + quinaldic acid  (cytoplasm)
   Note: MetaNetX ID curated (PR #220) | KEGG ID curated (PR #220) | model.S(951,848) curated (PR #222) | model.S(955,848) curated (PR #222) | model.S(610,848) curated (PR #222) | model.S(601,848) curated (PR #222)

15. Indole-3-acetamide amidohydrolase
   H2O + (Indol-3-yl)acetamide -> ammonium + indole-3-acetate  (cytoplasm)
   Genes: AMD2
   Note: added after new annotation (PR #142) | rxnDirection curated (PR #227)

Genes: BNA5, BNA1, ALD4, ALD6, ALD5, PDC6, PDC1, PDC5, BNA4, BNA2, DIT1, BNA7, DIT2, AMD2